dTDP-alpha-D-mycaminose biosynthesis in an organism or community that the file does not name
Subsystem of GCA_000012845.1 (dienerlab/2026_strain_course), a genome-scale metabolic model of an organism or community that the file does not name. It holds 3 reactions and 5 genes.

reaction | equation | compartment | EC | gene rule | PMID
rxn01675_c0: dTTP:alpha-D-glucose-1-phosphate thymidylyltransferase | Glucose-1-phosphate + TTP <-> PPi + dTDPglucose | cytosol | 2.7.7.24 | CP000140_1_648 | -
rxn01997_c0: dTDPglucose 4,6-hydro-lyase | dTDPglucose -> H2O + dTDP-4-oxo-6-deoxy-D-glucose | cytosol | 4.2.1.46 | CP000140_1_1862 or CP000140_1_3655 | -
rxn04285_c0: dTDP-3-amino-3,6-dideoxy-alpha-D-glucopyranose:2-oxoglutarate aminotransferase | L-Glutamate + dTDP-3-oxo-6-deoxy-D-glucose <-> 2-Oxoglutarate + dTDP-3-amino-3,6-dideoxy-D-glucose | cytosol | 2.6.1.89 | CP000140_1_2812 or CP000140_1_3659 | -